Ubiquinone and other terpenoid-quinone biosynthesis in Helicobacter pylori (strain 51)
Subsystem of Path2Models BMID000000142486, a genome-scale metabolic model of Helicobacter pylori (strain 51). It holds 9 reactions and 5 genes.
The model assigns no subsystems; reactions are grouped by the KEGG pathway of their KEGG reaction, so a group may be only a fragment of its pathway. Arrows are two-way because the pipeline did not curate directions.

1. 4-hydroxy-3-polyprenylbenzoate carboxy-lyase (MNXR59754_i), EC 4.1.1.-
   H(+) + 4-Hydroxy-3-polyprenylbenzoate ⇌ CO(2) + 2-Polyprenylphenol  (intracellular)
   Genes: KHP_0960 or KHP_1327

2. 3-octaprenyl-4-hydroxybenzoate carboxy-lyase (MNXR3978_i), EC 4.1.1.-
   H(+) + 4-hydroxy-3-octaprenylbenzoate ⇌ CO(2) + 2-octaprenylphenol  (intracellular)
   Genes: KHP_0960 or KHP_1327

3. R06859 (MNXR60302_i), EC 2.1.1.163
   H(+) + Phylloquinone + S-adenosyl-L-homocysteine ⇌ S-adenosyl-L-methionine + demethylphylloquinone  (intracellular)
   Genes: KHP_1334

4. S-adenosyl-L-methione:demethylmenaquinone methyltransferase (MNXR59755_i), EC 2.1.1.163
   H(+) + S-adenosyl-L-homocysteine + Menaquinone ⇌ S-adenosyl-L-methionine + 2-Demethylmenaquinone  (intracellular)
   Genes: KHP_1334

5. R08774 (MNXR60917_i), EC 2.1.1.201
   S-adenosyl-L-homocysteine + 2-Polyprenyl-3-methyl-6-methoxy-1,4-benzoquinone ⇌ S-adenosyl-L-methionine + 2-Polyprenyl-6-methoxy-1,4-benzoquinone  (intracellular)
   Genes: KHP_1334

6. methyltransferase (MNXR56039_i), EC 2.1.1.163, 2.1.1.201
   H(+) + S-adenosyl-L-homocysteine + 2-Octaprenyl-3-methyl-6-methoxy-1,4-benzoquinone ⇌ S-adenosyl-L-methionine + 6-methoxy-2-octaprenyl-1,4-benzoquinone  (intracellular)
   Genes: KHP_1334

7. L-tyrosine:2-oxoglutarate aminotransferase (MNXR32524_i), EC 2.6.1.1, 2.6.1.5, 2.6.1.57, 2.6.1.9
   2-oxoglutarate + L-tyrosine zwitterion ⇌ 3-(4-hydroxyphenyl)pyruvate + L-glutamate  (intracellular)
   Genes: KHP_0651

8. Polyisopentenylpyrolinate:4-hydroxybenzoate nonaprenyltransferase (MNXR59756_i), EC 2.5.1.-, 2.5.1.39
   H(+) + diphosphate(3-) + 4-Hydroxy-3-polyprenylbenzoate ⇌ 4-hydroxybenzoate + all-trans-Polyprenyl diphosphate  (intracellular)
   Genes: KHP_0042

9. all-trans-octaprenyl-diphosphate:4-hydroxybenzoate 3-octaprenyltransferase (MNXR55621_i), EC 2.5.1.-, 2.5.1.39
   4-hydroxybenzoate + all-trans-Octaprenyl diphosphate ⇌ diphosphate(3-) + 4-hydroxy-3-octaprenylbenzoate  (intracellular)
   Genes: KHP_0042

Genes: KHP_0960, KHP_1327, KHP_0042, KHP_1334, KHP_0651